One subsystem of MJR8396C (wtscott31/megasphaera-mjr8396c-gem), a genome-scale metabolic model of an organism or community that the file does not name: 20 reactions and 4 genes.

- NAD + L-Malate <-> H+ + NADH + Oxaloacetate in the cytosol. (S)-malate:NAD+ oxidoreductase (EC 1.1.1.37), no gene assigned. KEGG R00342; MetaNetX MNXR101439.
- ATP + CoA + Succinate <-> Phosphate + ADP + Succinyl-CoA in the cytosol. Succinate:CoA ligase (ADP-forming) (EC 6.2.1.5), no gene assigned. KEGG R00405; MetaNetX MNXR104635.
- L-Malate <-> H2O + Fumarate in the cytosol. (S)-malate hydro-lyase (fumarate-forming) (EC 4.2.1.2), encoded by KQ958206_1_175. KEGG R01082; MetaNetX MNXR99705.
- Citrate <-> Isocitrate in the cytosol. citrate hydroxymutase (EC 4.2.1.3), encoded by KQ958161_1_123. KEGG R01324; MetaNetX MNXR95384.
- NADP + Isocitrate -> CO2 + NADPH + 2-Oxoglutarate in the cytosol. Isocitrate:NADP+ oxidoreductase (decarboxylating) (EC 1.1.1.42), encoded by KQ958161_1_121. KEGG R00267; MetaNetX MNXR100781.
- NAD + 2-Oxoglutarate + CoA -> CO2 + NADH + Succinyl-CoA in the cytosol. 2-Oxoglutarate dehydrogenase complex (EC 1.8.1.4), encoded by KQ958159_1_9. KEGG R08549; MetaNetX MNXR95655.
- NADP + Isocitrate <-> H+ + NADPH + Oxalosuccinate in the cytosol. Isocitrate:NADP+ oxidoreductase (decarboxylating) (EC 1.1.1.42), encoded by KQ958161_1_121. KEGG R01899; MetaNetX MNXR105340.
- H+ + Oxalosuccinate -> CO2 + 2-Oxoglutarate in the cytosol. oxalosuccinate carboxy-lyase (2-oxoglutarate-forming) (EC 1.1.1.42), encoded by KQ958161_1_121. KEGG R00268; MetaNetX MNXR105305.
- NADP + D-threo-Isocitric acid <-> H+ + NADPH + Oxalosuccinate in the cytosol. Isocitrate:NADP+ oxidoreductase (EC 1.1.1.42), encoded by KQ958161_1_121.
- NADP + D-erythro-Isocitric acid <-> H+ + NADPH + Oxalosuccinate in the cytosol. Isocitrate:NADP+ oxidoreductase (EC 1.1.1.42), encoded by KQ958161_1_121.
- Isocitrate <-> H2O + cis-Aconitate in the cytosol. isocitrate hydro-lyase (cis-aconitate-forming) (EC 4.2.1.3), encoded by KQ958161_1_123. KEGG R01900; MetaNetX MNXR95387.
- Citrate <-> H2O + cis-Aconitate in the cytosol. citrate hydro-lyase (cis-aconitate-forming) (EC 4.2.1.3), encoded by KQ958161_1_123. KEGG R01325; MetaNetX MNXR95386.
- D-threo-Isocitric acid <-> H2O + cis-Aconitate in the cytosol. isocitrate hydro-lyase (cis-aconitate-forming) (EC 4.2.1.3), encoded by KQ958161_1_123.
- D-erythro-Isocitric acid <-> H2O + cis-Aconitate in the cytosol. isocitrate hydro-lyase (cis-aconitate-forming) (EC 4.2.1.3), encoded by KQ958161_1_123.
- H+ + ATP + CoA + Itaconate <-> Phosphate + ADP + Itaconyl-CoA in the cytosol. Itaconate:CoA ligase (ADP-forming) (EC 6.2.1.5), no gene assigned. KEGG R02404; MetaNetX MNXR100884.
- NAD + 3-(3,5-Diiodo-4-hydroxyphenyl)lactate <-> H+ + NADH + 3,5-Diiodo-4-hydroxyphenylpyruvate in the cytosol. 3-(3,5-Diiodo-4-hydroxyphenyl)lactate:NAD+ oxidoreductase (EC 1.1.1.37), no gene assigned. KEGG R03431; MetaNetX MNXR108165.
- Citrate <-> D-threo-Isocitric acid in the cytosol. citrate hydroxymutase (EC 4.2.1.3), encoded by KQ958161_1_123.
- NADP + D-threo-Isocitric acid -> CO2 + NADPH + 2-Oxoglutarate in the cytosol. Isocitrate:NADP+ oxidoreductase (decarboxylating) (EC 1.1.1.42), encoded by KQ958161_1_121.
- Citrate <-> D-erythro-Isocitric acid in the cytosol. citrate hydroxymutase (EC 4.2.1.3), encoded by KQ958161_1_123.
- NADP + D-erythro-Isocitric acid -> CO2 + NADPH + 2-Oxoglutarate in the cytosol. Isocitrate:NADP+ oxidoreductase (decarboxylating) (EC 1.1.1.42), encoded by KQ958161_1_121.

Subsystem: TCA cycle I (prokaryotic)